One subsystem of Path2Models BMID000000142587, a genome-scale metabolic model of Francisella cf. novicida (strain 3523): 1 reaction and 4 genes.
The model assigns no subsystems; reactions are grouped by the KEGG pathway of their KEGG reaction, so a group may be only a fragment of its pathway. Arrows are two-way because the pipeline did not curate directions.

reaction | equation | compartment | EC | gene rule | PMID
Acetyl-CoA:carbon-dioxide ligase (ADP-forming) | H(+) + malonyl-CoA(5-) + ADP + phosphate <=> acetyl-CoA(4-) + ATP + bicarbonate | intracellular | 6.4.1.2 | FN3523_0257 or FN3523_0505 or FN3523_0506 or FN3523_1571 | -

Genes: FN3523_0257, FN3523_0505, FN3523_0506, FN3523_1571

Subsystem: Tetracycline biosynthesis